One subsystem of ML_bin_13_pep (JianfengLiu1/Biohydrogen_GEMs_iMeta), a genome-scale metabolic model of an organism or community that the file does not name: 23 reactions and 28 genes.
The model file names no subsystems; reactions are grouped by the subsystem or pathway that their identifiers have in BiGG, VMH, KEGG or MetaCyc, so a group may be only a fragment of its pathway.

- D-glucono-1,5-lactone + H2O → D-Gluconate + H+ in the cytosol. DGLACH, no gene assigned.
- D-Glycerate 2-phosphate ⇌ H2O + Phosphoenolpyruvate in the cytosol. Enolase (EC 4.2.1.11), encoded by ML_bin_13_GM001375.
- ADP + H+ + Phosphoenolpyruvate → ATP + Pyruvate in the cytosol. Pyruvate kinase (EC 2.7.1.40), encoded by ML_bin_13_GM000987 or ML_bin_13_GM001564.
- L-Lactate + NAD+ ⇌ H+ + NADH + Pyruvate in the cytosol. L-lactate dehydrogenase (EC 1.1.1.27), encoded by ML_bin_13_GM000293.
- CoA + NAD+ + Pyruvate → Acetyl-CoA + CO2 + NADH in the cytosol. Pyruvate dehydrogenase (EC 1.2.1.51, 1.2.4.1, 1.8.1.4, 2.3.1.12), encoded by ML_bin_13_GM000843 or ML_bin_13_GM000950 or (ML_bin_13_GM000843 and ML_bin_13_GM000950) or (ML_bin_13_GM000011 and ML_bin_13_GM000196 and ML_bin_13_GM000950).
- CoA + 2 Oxidized ferredoxin + Pyruvate → Acetyl-CoA + CO2 + 2 Reduced ferredoxin + H+ in the cytosol. Pyruvate-ferredoxin oxidoreductase (EC 1.2.7.1, 1.2.7.11), encoded by ML_bin_13_GM000697 or ML_bin_13_GM001343.
- Beta D glucose 6 phosphate ⇌ D-Fructose 6-phosphate in the cytosol. Glucose 6 phosphate isomerase (EC 5.3.1.9), encoded by ML_bin_13_GM000717.
- ATP + D-Fructose 6-phosphate → ADP + D-Fructose 1,6-bisphosphate + H+ in the cytosol. Phosphofructokinase (EC 2.7.1.11), encoded by ML_bin_13_GM000746.
- D-Fructose 1,6-bisphosphate ⇌ Dihydroxyacetone phosphate + Glyceraldehyde 3-phosphate in the cytosol. Fructose-bisphosphate aldolase (EC 4.1.2.13), encoded by ML_bin_13_GM000199 or ML_bin_13_GM000431 or ML_bin_13_GM000877 or ML_bin_13_GM001744.
- Dihydroxyacetone phosphate ⇌ Glyceraldehyde 3-phosphate in the cytosol. Triose-phosphate isomerase (EC 5.3.1.1), encoded by ML_bin_13_GM001040 or ML_bin_13_GM001281.
- Glyceraldehyde 3-phosphate + NAD+ + Phosphate ⇌ 3-Phospho-D-glyceroyl phosphate + H+ + NADH in the cytosol. Glyceraldehyde-3-phosphate dehydrogenase (EC 1.2.1.12, 1.2.1.59), encoded by ML_bin_13_GM001280.
- 3-Phospho-D-glyceroyl phosphate + H+ + NADPH → Glyceraldehyde 3-phosphate + NADP+ + Phosphate in the cytosol. Glyceraldehyde-3-phosphate dehydrogenase (NAD(P)+) (phosphorylating) (EC 1.2.1.13, 1.2.1.59), encoded by ML_bin_13_GM001280.
- 3-Phospho-D-glycerate + ATP ⇌ 3-Phospho-D-glyceroyl phosphate + ADP in the cytosol. Phosphoglycerate kinase (EC 2.7.2.3), encoded by ML_bin_13_GM001281.
- D-Fructose 1,6-bisphosphate + H2O → D-Fructose 6-phosphate + Phosphate in the cytosol. Fructose-bisphosphatase (EC 3.1.3.11), encoded by ML_bin_13_GM000014.
- D-Glucose 6-phosphate ⇌ D-Fructose 6-phosphate in the cytosol. Glucose-6-phosphate isomerase (EC 5.3.1.9), encoded by ML_bin_13_GM000717.
- D-Fructose 1,6-bisphosphate + H+ + Phosphate → D-Fructose 6-phosphate + Diphosphate in the cytosol. Phosphofructokinase (ppi-dependent (EC 2.7.1.90), encoded by ML_bin_13_GM001276.
- Dihydrolipolprotein H2S2X + NAD+ → H+ + Lipoylprotein S2X + NADH in the cytosol. Glycine-cleavage complex (EC 1.8.1.4), encoded by ML_bin_13_GM000950.
- ATP + D-Glucose 1-phosphate + H+ → ADPglucose + Diphosphate in the cytosol. Glucose-1-phosphate adenylyltransferase (EC 2.7.7.27), encoded by ML_bin_13_GM000533.
- D-Glycerate 2-phosphate ⇌ 3-Phospho-D-glycerate in the cytosol. Phosphoglycerate mutase (EC 5.4.2.1, 5.4.2.11, 5.4.2.12), encoded by ML_bin_13_GM000356.
- D-Glucose 6-phosphate + H2O → D-Glucose + Phosphate in the cytosol. Glucose-6-phosphate phosphatase (EC 3.1.3.58, 3.1.3.9), encoded by ML_bin_13_GM000610.
- ATP + D-Glucose → ADP + D-Glucose 6-phosphate + H+ in the cytosol. Hexokinase (D-glucose:ATP) (EC 2.7.1.1, 2.7.1.2), encoded by ML_bin_13_GM000538 or ML_bin_13_GM001306 or ML_bin_13_GM001449.
- Glycogen C6H10O5 → Branching glycogen in the cytosol. 1,4-alpha-glucan branching enzyme (glycogen -> bglycogen) (EC 2.4.1.18), encoded by ML_bin_13_GM000749.
- Branching glycogen → Glycogen C6H10O5 in the cytosol. Glycogen debranching enzyme (bglycogen -> glycogen) (EC 2.4.1.18), no gene assigned.

Subsystem: Glycolysis / Gluconeogenesis